Valine, leucine and isoleucine degradation in Parasutterella excrementihominis (metagenomic species pangenome msp_0145)
Subsystem of Gut microbiome atlas model msp_0145, a genome-scale metabolic model of Parasutterella excrementihominis (metagenomic species pangenome msp_0145). It holds 11 reactions.
The model file names no subsystems; reactions are grouped by the subsystem or pathway that their identifiers have in BiGG, VMH, KEGG or MetaCyc, so a group may be only a fragment of its pathway.

reaction | equation | compartment | EC | gene rule | PMID
rxn00602: (R)-2-Methyl-3-oxopropanoyl-CoA CoA-carbonylmutase | L-methylmalonyl-CoA ⇌ Succinyl-CoA | cytosol | 5.4.99.2 | - | -
rxn00806: L-Leucine:2-oxoglutarate aminotransferase | 2-Oxoglutarate + L-Leucine ⇌ L-Glutamate + 4MOP | cytosol | 2.6.1.42, 2.6.1.6, 2.6.1.67 | - | -
rxn00903: L-Valine:2-oxoglutarate aminotransferase | 2-Oxoglutarate + L-Valine ⇌ L-Glutamate + 3-Methyl-2-oxobutanoate | cytosol | 2.6.1.42, 2.6.1.6 | - | -
rxn01575: L-Isoleucine:2-oxoglutarate aminotransferase | 2-Oxoglutarate + L-Isoleucine ⇌ L-Glutamate + 3MOP | cytosol | 2.6.1.42 | - | -
rxn01355: Propanoyl-CoA:carbon-dioxide ligase (ADP-forming) | ATP + Propionyl-CoA + H2CO3 → ADP + Phosphate + H+ + D-methylmalonyl-CoA | cytosol | 6.4.1.3 | - | -
rxn02729: (S)-Methylmalonate semialdehyde:NAD+ oxidoreductase | H2O + NAD + 3-Oxo-2-methylpropanoate → NADH + 2 H+ + Methylmalonate | cytosol | 1.2.1.3 | - | -
rxn02888: 3-Hydroxyisopentyl-CoA hydro-lyase | 3-Hydroxyisovaleryl-CoA → H2O + Dimethylacryloyl-CoA | cytosol | 4.2.1.17 | - | -
rxn02866: 3-Methylbutanoyl-CoA:(acceptor) 2,3-oxidoreductase | FADH2 + Dimethylacryloyl-CoA → FAD + Isovaleryl-CoA | cytosol | 1.3.99.3, 1.3.99.10 | - | -
rxn02889: 3-Methylcrotonoyl-CoA:carbon-dioxide ligase (ADP-forming) | ATP + H2CO3 + Dimethylacryloyl-CoA ⇌ ADP + Phosphate + H+ + 3-Methylglutaconyl-CoA | cytosol | 6.4.1.4 | - | -
rxn02934: (2S,3S)-3-Hydroxy-2-methylbutanoyl-CoA hydro-liase | 2-methyl-3-hydroxy-butyryl-CoA ⇌ H2O + Tiglyl-CoA | cytosol | 4.2.1.17 | - | -
rxn02949: (S)-3-Hydroxyisobutyryl-CoA hydro-lyase | H2O + Methacrylyl-CoA ⇌ (S)-3-Hydroxyisobutyryl-CoA | cytosol | 4.2.1.17 | - | -